Vitamin B6 metabolism in Escherichia coli O26 H11 str CVM10026
Subsystem of AGORA2 Escherichia coli O26 H11 str CVM10026, a genome-scale metabolic model of Escherichia coli O26 H11 str CVM10026, version 2.01. It holds 14 reactions and 14 genes.

1. Erythrose 4-phosphate dehydrogenase, EC 1.2.1.72
   D-Erythrose 4-phosphate + H2O + NAD+ <-> 4-Phospho-D-erythronate + 2 H+ + NADH  (cytosol)
   Genes: 1165951.3.4296.peg
   MetaNetX MNXR1822

2. Erythronate 4-phosphate (4per) dehydrogenase, EC 1.1.1.290
   4-Phospho-D-erythronate + NAD+ <-> H+ + NADH + 2-Oxo-3-hydroxy-4-phosphobutanoate  (cytosol)
   Genes: 1165951.3.3434_3.peg or 1165951.3.4861_4.peg
   MetaNetX MNXR4160

3. O-Phospho-4-hydroxy-L-threonine:2-oxoglutarate aminotransferase, EC 2.6.1.52
   L-glutamate + 2-Oxo-3-hydroxy-4-phosphobutanoate <-> 2-Oxoglutarate + O-Phospho-4-hydroxy-L-threonine  (cytosol)
   Genes: 1165951.3.3571.peg
   MetaNetX MNXR32039

4. 4-Hydroxy-L-threonine synthase, EC 4.2.3.1
   H2O + O-Phospho-4-hydroxy-L-threonine -> 4-Hydroxy-L-threonine + phosphate  (cytosol)
   Genes: BC59_RS00500
   MetaNetX MNXR239

5. NAD-dependent threonine 4-phosphate dehydrogenase, EC 1.1.1.262
   NAD+ + O-Phospho-4-hydroxy-L-threonine <-> 2-Amino-3-oxo-4-phosphonooxybutyrate + H+ + NADH  (cytosol)
   Genes: 1165951.3.49_6.peg
   MetaNetX MNXR85368

6. 4-hydroxythreonine-4-phosphate dehydrogenase, EC 1.1.1.262
   2-Amino-3-oxo-4-phosphonooxybutyrate + H+ -> 3-Amino-2-oxopropyl phosphate + CO2  (cytosol)
   MetaNetX MNXR85587

7. pyridoxine 5-phosphate synthase, EC 2.6.99.2
   3-Amino-2-oxopropyl phosphate + 1-deoxy-D-xylulose 5-phosphate -> 2 H2O + H+ + Pyridoxine 5-phosphate + phosphate  (cytosol)
   Genes: 1165951.3.1458.peg
   MetaNetX MNXR8716

8. Pyridoxine 5-Phosphate Oxidase, EC 1.4.3.5
   O2 + Pyridoxine 5-phosphate -> Hydrogen peroxide + Pyridoxal 5-phosphate  (cytosol)
   Genes: 1165951.3.5607.peg
   MetaNetX MNXR4138

9. Pyridoxal 5-Phosphate Phosphatase, EC 3.1.3.74
   H2O + Pyridoxal 5-phosphate -> phosphate + Pyridoxal  (cytosol)
   Genes: 1165951.3.1588_16.peg
   Rhea 20536; KEGG R00173; MetaNetX MNXR103368

10. Pyridoxal Kinase, EC 2.7.1.35
   ATP + Pyridoxal -> ADP + H+ + Pyridoxal 5-phosphate  (cytosol)
   Genes: 1165951.3.5508_11.peg or 1165951.3.5609_11.peg
   Rhea 10227; KEGG R00174; MetaNetX MNXR103361

11. pyridoxine 5-phosphate oxidase (anaerboic, EC 1.4.3.5
   NAD+ + Pyridoxine 5-phosphate -> H+ + NADH + Pyridoxal 5-phosphate  (cytosol)

12. Pyridoxamine Kinase, EC 2.7.1.35
   ATP + Pyridoxamine -> ADP + H+ + Pyridoxamine 5-phosphate  (cytosol)
   Genes: BC59_RS29780 or BC59_RS29220
   Rhea 25107; KEGG R02493; MetaNetX MNXR103357

13. Pyridoxamine 5-Phosphate Oxidase, EC 1.4.3.5
   H2O + O2 + Pyridoxamine 5-phosphate -> Hydrogen peroxide + Ammonium + Pyridoxal 5-phosphate  (cytosol)
   Genes: BC59_RS29770
   MetaNetX MNXR84084

14. Pyridoxine Kinase, EC 2.7.1.35
   ATP + Pyridoxine -> ADP + H+ + Pyridoxine 5-phosphate  (cytosol)
   Genes: BC59_RS29780 or BC59_RS29220
   Rhea 25111; KEGG R01909; MetaNetX MNXR103362